Parabacteroides_sp__ASF519_SEED_model (gregmedlock/bagm): Methane metabolism
Organism: Parabacteroides sp. ASF519
4 reactions and 7 genes.
The model file names no subsystems; reactions are grouped by the subsystem or pathway that their identifiers have in BiGG, VMH, KEGG or MetaCyc, so a group may be only a fragment of its pathway.

reaction | equation | compartment | EC | gene rule | PMID
D arabino hex 3 ulose 6 phosphate isomerase | D-arabino-6-Phospho-hex-3-ulose <-> D-fructose-6-phosphate | cytosol_0 | 5.3.1.27 | fig|1235803.3.peg.5470 | -
ATP:D-fructose-6-phosphate 1-phosphotransferase | ATP + D-fructose-6-phosphate <-> ADP + H+ + D-fructose-1,6-bisphosphate | cytosol_0 | 2.7.1.11 | fig|1235803.3.peg.3053 or fig|1235803.3.peg.2151 | -
D-Fructose-1,6-bisphosphate 1-phosphohydrolase | H2O + D-fructose-1,6-bisphosphate -> Phosphate + D-fructose-6-phosphate | cytosol_0 | 3.1.3.11 | fig|1235803.3.peg.2978 or fig|1235803.3.peg.4618 | -
D fructose 1 6 bisphosphate D glyceraldehyde 3 phosphate lyase glycerone phosphate forming | D-fructose-1,6-bisphosphate <-> Glycerone-phosphate + Glyceraldehyde3-phosphate | cytosol_0 | 4.1.2.13 | fig|1235803.3.peg.3629 or fig|1235803.3.peg.311 | -